AGORA2 Staphylococcus aureus RF122: Glycolysis/gluconeogenesis
Organism: Staphylococcus aureus RF122
33 reactions and 33 genes.

1. 6-phospho-beta-glucosidase (6PHBG), EC 3.2.1.86
   H2O + Salicin 6-phosphate => 2-(Hydroxymethyl)phenol + D-Glucose 6-phosphate  (cytosol)
   Genes: SAB_RS01115
   MetaNetX MNXR68225

2. alpha-D-Glucose 6-phosphate ketol-isomerase (G6PI), EC 5.3.1.9
   D-Glucose 6-phosphate <=> beta-D-glucose 6-phosphate  (cytosol)
   Genes: SAB_RS04465
   MetaNetX MNXR69084

3. beta-D-Glucose 6-phosphate ketol-isomerase (G6PI3), EC 5.3.1.9
   beta-D-glucose 6-phosphate <=> D-Fructose 6-phosphate  (cytosol)
   Genes: SAB_RS04465
   MetaNetX MNXR82946

4. Phosphofructokinase (PFK), EC 2.7.1.11
   ATP + D-Fructose 6-phosphate => ADP + D-Fructose 1,6-bisphosphate + H+  (cytosol)
   Genes: 273036.3.1541_22.peg
   MetaNetX MNXR102507

5. Fructose-Bisphosphate Aldolase (FBA), EC 4.1.2.13
   D-Fructose 1,6-bisphosphate <=> Dihydroxyacetone phosphate + Glyceraldehyde 3-phosphate  (cytosol)
   Genes: 273036.3.1948_5.peg or 273036.3.2407_4.peg
   Rhea 14732; KEGG R01068; MetaNetX MNXR99459

6. Triose-Phosphate Isomerase (TPI), EC 5.3.1.1
   Dihydroxyacetone phosphate <=> Glyceraldehyde 3-phosphate  (cytosol)
   Genes: 273036.3.809_45.peg
   KEGG R01015; MetaNetX MNXR104918

7. Glyceraldehyde-3-Phosphate Dehydrogenase (GAPD), EC 1.2.1.12, 1.2.1.59
   Glyceraldehyde 3-phosphate + NAD+ + phosphate <=> 3-Phospho-D-glyceroyl phosphate + H+ + NADH  (cytosol)
   Rhea 10303; KEGG R01061; MetaNetX MNXR100040

8. Acylphosphatase (ACYP), EC 3.6.1.7
   3-Phospho-D-glyceroyl phosphate + H2O => 3-Phospho-D-glycerate + H+ + phosphate  (cytosol)
   Genes: SAB_RS06790
   KEGG R01515; MetaNetX MNXR95410

9. Phosphoglycerate Kinase (PGK), EC 2.7.2.3
   3-Phospho-D-glycerate + ATP <=> 3-Phospho-D-glyceroyl phosphate + ADP  (cytosol)
   Genes: 273036.3.808_30.peg
   Rhea 14804; KEGG R01512; MetaNetX MNXR102538

10. D-Glyceraldehyde-3-phosphate:NADP+ oxidoreductase(phosphorylating) (GAPD_NADP), EC 1.2.1.13, 1.2.1.59
   Glyceraldehyde 3-phosphate + NADP+ + phosphate <=> 3-Phospho-D-glyceroyl phosphate + H+ + NADPH  (cytosol)
   Genes: 273036.3.1503_15.peg or 273036.3.1799_12.peg
   MetaNetX MNXR50925

11. Phosphoglycerate Mutase (PGM), EC 5.4.2.1, 5.4.2.11, 5.4.2.12
   D-Glycerate 2-phosphate <=> 3-Phospho-D-glycerate  (cytosol)
   Genes: 273036.3.2233_33.peg or 273036.3.810_34.peg
   Rhea 15904; KEGG R01518; MetaNetX MNXR102547

12. Fructose-Bisphosphatase (FBP), EC 3.1.3.11
   D-Fructose 1,6-bisphosphate + H2O => D-Fructose 6-phosphate + phosphate  (cytosol)
   Genes: 273036.3.2321_9.peg
   MetaNetX MNXR99465

13. Glucose-6-Phosphate Isomerase (PGI), EC 5.3.1.9
   D-Glucose 6-phosphate <=> D-Fructose 6-phosphate  (cytosol)
   Genes: 273036.3.929_27.peg
   MetaNetX MNXR102535

14. Phosphoglucomutase (PGMT), EC 5.4.2.2, 5.4.2.5, 5.4.2.8
   D-Glucose 1-phosphate <=> D-Glucose 6-phosphate  (cytosol)
   KEGG R08639; MetaNetX MNXR102548

15. Salicin 6 phosphate glucohydrolase (6PHBG2), EC 3.2.1.86
   H2O + Salicin 6-phosphate => 2-(Hydroxymethyl)phenol + beta-D-glucose 6-phosphate  (cytosol)
   Genes: SAB_RS01115
   MetaNetX MNXR54928

16. Arbutin 6-phosphate glucohydrolase (AB6PGH), EC 3.2.1.86
   Arbutin 6-phosphate + H2O => D-Glucose 6-phosphate + Hydroquinone  (cytosol)
   Genes: SAB_RS01115
   MetaNetX MNXR80352

17. Arbutin 6-phosphate glucohydrolase (AB6PGH2), EC 3.2.1.86
   Arbutin 6-phosphate + H2O => beta-D-glucose 6-phosphate + Hydroquinone  (cytosol)
   Genes: SAB_RS01115
   MetaNetX MNXR79708

18. alcohol dehydrogenase (ethanol) (ALCD2x), EC 1.1.1.1, 1.1.1.71
   Ethanol + NAD+ <=> Acetaldehyde + H+ + NADH  (cytosol)
   Genes: SAB_RS00495 or SAB_RS03040
   Rhea 25293; KEGG R00754; MetaNetX MNXR95725

19. Aldehyde Dehydrogenase (Acetaldehyde, NAD) (ALDD2x), EC 1.2.1.3, 1.2.1.5
   Acetaldehyde + H2O + NAD+ => Acetate + 2 H+ + NADH  (cytosol)
   Genes: SAB_RS10865 or SAB_RS10080
   Rhea 25297; KEGG R00710; MetaNetX MNXR95749

20. Acetyl Coenzyme A Synthetase (ACS), EC 6.2.1.1
   Acetate + ATP + CoA => Acetyl-CoA + AMP + Diphosphate  (cytosol)
   Genes: SAB_RS08520
   Rhea 23179; KEGG R00235; MetaNetX MNXR95413

21. pyruvate dehydrogenase (dihydrolipoamide) reversible (PDHbr), EC 2.3.1.12
   S-Acetyldihydrolipoamide + CoA <=> Acetyl-CoA + dihydrolipoamide  (cytosol)
   Genes: SAB_RS05150
   MetaNetX MNXR55828

22. pyruvate dehydrogenase (dihydrolipoamide dehydrogenase) (PDHc), EC 1.8.1.4
   dihydrolipoamide + NAD+ => H+ + lipoamide + NADH  (cytosol)
   Genes: SAB_RS07440 or SAB_RS05155 or SAB_RS02965
   MetaNetX MNXR55548

23. Thiamin diphosphate carboxylase (THMPPC)
   Acetaldehyde + Thiamine diphosphate <=> Hydroxy ethyl Thiamin diphosphate  (cytosol)
   Genes: SAB_RS00690
   MetaNetX MNXR73687

24. aldehyde dehydrogenase D glyceraldehyde NAD (ALDD8x)
   D-Glyceraldehyde + H2O + NAD+ => D-glycerate + 2 H+ + NADH  (cytosol)
   Genes: SAB_RS10080 or SAB_RS10865

25. 6-phospho-beta-glucosidase (BGLA1), EC 3.2.1.86
   6-Phospho-beta-D-glucosyl-(1,4)-D-glucose + H2O => D-Glucose 6-phosphate + D-glucose  (cytosol)
   Genes: SAB_RS01115
   MetaNetX MNXR93692

26. aldose 1-epimerase (glucose), reversible (GALM1r), EC 5.1.3.3
   beta D-glucose <=> D-glucose  (cytosol)
   Genes: SAB_RS12000
   MetaNetX MNXR93728

27. Hexokinase (D-Glucose:ATP) (HEX1), EC 2.7.1.1, 2.7.1.2
   ATP + D-glucose => ADP + D-Glucose 6-phosphate + H+  (cytosol)
   Genes: SAB_RS07585
   Rhea 17828; KEGG R00299; MetaNetX MNXR100612

28. Enolase (ENO), EC 4.2.1.11
   D-Glycerate 2-phosphate <=> H2O + Phosphoenolpyruvate  (cytosol)
   Genes: 273036.3.811_3.peg
   Rhea 10167; KEGG R00658; MetaNetX MNXR97932

29. Pyruvate Kinase (PYK), EC 2.7.1.40
   ADP + H+ + Phosphoenolpyruvate => ATP + Pyruvate  (cytosol)
   Genes: 273036.3.1513_36.peg
   Rhea 18160; KEGG R00200; MetaNetX MNXR103371

30. L-Lactate Dehydrogenase (LDH_L), EC 1.1.1.27
   L-lactate + NAD+ <=> H+ + NADH + Pyruvate  (cytosol)
   Genes: SAB_RS13355 or SAB_RS00980
   Rhea 23447; KEGG R00703; MetaNetX MNXR101040

31. fructose-1-phosphate kinase (FRUK), EC 2.7.1.56
   ATP + D-Fructose 1-phosphate => ADP + D-Fructose 1,6-bisphosphate + H+  (cytosol)
   Genes: SAB_RS03520 and SAB_RS11265
   MetaNetX MNXR2301

32. ATPD-glucose 6-phosphotransferase (HEXb), EC 2.7.1.1
   ATP + beta D-glucose => ADP + beta-D-glucose 6-phosphate + H+  (cytosol)
   Genes: SAB_RS07585
   MetaNetX MNXR5673

33. Phosphofructokinase (PFK_2), EC 2.7.1.11
   ATP + D-Tagatose 6-phosphate => ADP + H+ + D-Tagatose 1,6-biphosphate  (cytosol)
   Genes: (SAB_RS03520 and SAB_RS11265) or SAB_RS08320
   MetaNetX MNXR4173

Genes: SAB_RS01115, SAB_RS08520, SAB_RS06790, SAB_RS00495, SAB_RS03040, SAB_RS10865, SAB_RS10080, 273036.3.811_3.peg, 273036.3.1948_5.peg, 273036.3.2407_4.peg, 273036.3.2321_9.peg, SAB_RS03520, SAB_RS11265, SAB_RS04465, SAB_RS12000, 273036.3.1503_15.peg, 273036.3.1799_12.peg, SAB_RS07585, SAB_RS13355, SAB_RS00980, SAB_RS05150, SAB_RS07440, SAB_RS05155, SAB_RS02965, 273036.3.1541_22.peg, SAB_RS08320, 273036.3.929_27.peg, 273036.3.808_30.peg, 273036.3.2233_33.peg, 273036.3.810_34.peg, 273036.3.1513_36.peg, SAB_RS00690, 273036.3.809_45.peg